KEGG-3 (Salb-GEM): Glutathione metabolism
Organism: Streptomyces albus J1074
17 reactions and 16 genes.

1. Isocitrate:NADP+ oxidoreductase (decarboxylating) (R00267), EC 1.1.1.42
   NADP+ + Isocitrate ⇌ NADPH + CO2 + 2-Oxoglutarate + H+  (system)
   Genes: WP_003947137.1
   Note: Included by getKEGGModelFromOrganism (using HMMs)

2. 6-phospho-D-gluconate:NADP+ 2-oxidoreductase (decarboxylating) (R01528), EC 1.1.1.44, 1.1.1.351
   NADP+ + 6-Phospho-D-gluconate ⇌ NADPH + CO2 + H+ + D-Ribulose 5-phosphate  (system)
   Genes: WP_003946749.1
   Note: Included by getKEGGModelFromOrganism (using HMMs)

3. S-adenosylmethioninamine:putrescine 3-aminopropyltransferase (R01920), EC 2.5.1.16
   Putrescine + S-Adenosylmethioninamine ⇌ 5'-Methylthioadenosine + Spermidine  (system)
   Genes: WP_003949181.1
   Note: Included by getKEGGModelFromOrganism (using HMMs)

4. S-adenosylmethioninamine:spermidine 3-aminopropyltransferase (R02869), EC 2.5.1.16, 2.5.1.22
   Spermidine + S-Adenosylmethioninamine ⇌ 5'-Methylthioadenosine + Spermine  (system)
   Genes: WP_003949181.1
   Note: Included by getKEGGModelFromOrganism (using HMMs)

5. gamma-L-glutamyl-L-cysteinyl-glycine:spermidine ligase (ADP-forming) (R01917), EC 6.3.1.8, 6.3.1.9
   ATP + Glutathione + Spermidine ⇌ ADP + Orthophosphate + Glutathionylspermidine  (system)
   Genes: WP_003948470.1
   Note: Included by getKEGGModelFromOrganism (using HMMs)

6. gamma-L-glutamyl-L-cysteinyl-glycine:spermidine amidase (R01918), EC 3.5.1.78, 3.5.1.-
   H2O + Glutathionylspermidine ⇌ Glutathione + Spermidine  (system)
   Genes: WP_003948470.1
   Note: Included by getKEGGModelFromOrganism (using HMMs)

7. glutathione:hydrogen-peroxide oxidoreductase (R00274), EC 1.11.1.9
   Hydrogen peroxide + 2 Glutathione → 2 H2O + Glutathione disulfide  (system)
   Genes: WP_003951621.1
   Note: Included by getKEGGModelFromOrganism (using HMMs)

8. glutathione:NADP+ oxidoreductase (R00115), EC 1.8.1.7
   NADPH + H+ + Glutathione disulfide → NADP+ + 2 Glutathione  (system)
   Genes: WP_003951668.1 or WP_003947675.1
   Note: Included by getKEGGModelFromOrganism (using HMMs)

9. glutathione gamma-glutamylaminopeptidase (R00494), EC 3.4.19.13
   H2O + Glutathione ⇌ L-Glutamate + Cys-Gly  (system)
   Genes: WP_015506814.1 or WP_003951869.1
   Note: Included by getKEGGModelFromOrganism (using HMMs)

10. L-glutamate:L-cysteine gamma-ligase (ADP-forming) (R00894), EC 6.3.2.2
   ATP + L-Glutamate + L-Cysteine ⇌ ADP + Orthophosphate + gamma-L-Glutamyl-L-cysteine  (system)
   Genes: WP_015508268.1
   Note: Included by getKEGGModelFromOrganism (using HMMs)

11. L-cysteinylglycine dipeptidase (R00899), EC 3.4.11.1, 3.4.11.2, 3.4.11.23, 3.4.13.-
   H2O + Cys-Gly ⇌ Glycine + L-Cysteine  (system)
   Genes: WP_003947673.1 or WP_003948069.1 or WP_008411866.1 or WP_078485282.1
   Note: Included by getKEGGModelFromOrganism (using HMMs)

12. glutathione:L-amino-acid 5-glutamyltransferase (R01262), EC 2.3.2.2
   Glutathione + L-Amino acid ⇌ Cys-Gly + (5-L-Glutamyl)-L-amino acid  (system)
   Genes: WP_015506814.1 or WP_003951869.1
   Note: Included by getKEGGModelFromOrganism (using HMMs)

13. 6-phospho-D-gluconate:NADP+ 2-oxidoreductase (R02034), EC 1.1.1.43
   NADP+ + 6-Phospho-D-gluconate ⇌ NADPH + H+ + 6-Phospho-2-dehydro-D-gluconate  (system)
   Genes: WP_050777421.1
   Note: Included by getKEGGModelFromOrganism (using HMMs)

14. beta-D-glucose-6-phosphate:NADP+ 1-oxoreductase (R02736), EC 1.1.1.49, 1.1.1.363
   NADP+ + beta-D-Glucose 6-phosphate ⇌ NADPH + H+ + D-Glucono-1,5-lactone 6-phosphate  (system)
   Genes: WP_003947454.1
   Note: Included by getKEGGModelFromOrganism (using HMMs)

15. (5-glutamyl)-peptide:amino-acid 5-glutamyltransferase (R03916), EC 2.3.2.2
   H2O + R-S-Glutathione → L-Glutamate + R-S-Cysteinylglycine  (system)
   Genes: WP_015506814.1 or WP_003951869.1
   Note: Included by getKEGGModelFromOrganism (using HMMs)

16. rxn12003 (R04951), EC 3.4.11.1, 3.4.11.2, 3.4.11.23, 3.4.13.-
   H2O + R-S-Cysteinylglycine → Glycine + S-Substituted L-cysteine  (system)
   Genes: WP_003947673.1 or WP_003948069.1 or WP_008411866.1 or WP_078485282.1
   Note: Included by getKEGGModelFromOrganism (using HMMs)

17. S-adenosylmethioninamine:cadaverine 3-aminopropyltransferase (R08359), EC 2.5.1.16
   S-Adenosylmethioninamine + Cadaverine → 5'-Methylthioadenosine + Aminopropylcadaverine  (system)
   Genes: WP_003949181.1
   Note: Included by getKEGGModelFromOrganism (using HMMs)

Genes: WP_003951668.1, WP_003947675.1, WP_003947137.1, WP_003951621.1, WP_015506814.1, WP_003951869.1, WP_015508268.1, WP_003947673.1, WP_003948069.1, WP_008411866.1, WP_078485282.1, WP_003946749.1, WP_003948470.1, WP_003949181.1, WP_050777421.1, WP_003947454.1